Artificial in Homo sapiens
Subsystem of MCF7_ecModel_deletions_AcCoA (SysBioChalmers/EnzymeConstrained_humanModels), a genome-scale metabolic model of Homo sapiens. It holds 16 reactions.

1. human_ATPMaintenance
   ATP + H2O => ADP + Pi  (cytosol)

2. human_proteinPool
   0.0937 alanine + 0.0507 arginine + 0.04 asparagine + 0.04 aspartate + 0.0142 cysteine + 0.1118 glutamine + 0.1831 glycine + 0.0198 histidine + 0.0309 isoleucine + 0.0664 leucine + 0.0571 lysine + 0.0156 methionine + 0.029 phenylalanine + 0.0853 proline + 0.0491 serine + 0.0402 threonine + 0.0072 tryptophan + 0.019 tyrosine + 0.0471 valine => proteinPool  (cytosol)

3. HumanGrowth
   glycogen + 80 growthMaintenance + 0.1 human_DNAPool + 0.1 human_RNAPool + 0.3 lipidPool + 6 proteinPool => biomass  (cytosol)

4. humanGrowthTransport
   biomass [cytosol] => biomass [extracellular]

5. human_GrowthMaintenance
   ATP + H2O => ADP + Pi + growthMaintenance  (cytosol)

6. human_DNAPool
   0.3 dAMP + 0.2 dCMP + 0.2 dGMP + 0.3 dTMP => human_DNAPool  (cytosol)

7. human_RNAPool
   0.18 AMP + 0.3 CMP + 0.34 GMP + 0.18 UMP => human_RNAPool  (cytosol)

8. ApproxPhosphatidate
   ATP + 2 palmitate + sn-glycerol-3-phosphate => AMP + PPi + phosphatidate  (cytosol)

9. ApproxCDPdiacylglycerol
   CTP + phosphatidate => PPi + CDP-diacylglycerol  (cytosol)

10. ApproxPSerine
   serine + CDP-diacylglycerol => CMP + phosphatidylserine  (cytosol)

11. PhosphatidylPool
   0.223 phosphatidylcholine + 0.588 phosphatidylethanolamine + 0.189 phosphatidylserine => phosphatidylPool  (cytosol)

12. lipidPool
   0.331 cholesterol + 0.384 phosphatidylPool => lipidPool  (cytosol)

13. ApproxPCholine
   choline + CDP-diacylglycerol => CMP + phosphatidylcholine  (cytosol)

14. ApproxPEthanolAmine
   ethanolamine + CDP-diacylglycerol => CMP + phosphatidylethanolamine  (cytosol)

15. FattyAcidPool
   H2O + 0.003 margaric acid + 0.126 myristic acid + 1.056 oleate + 1.308 palmitate + 0.222 palmitolate + 0.012 pentadecylic acid + sn-glycerol-3-phosphate + 0.27 stearate => Pi + fattyAcidPool  (cytosol)

Boundary reactions, extracellular, leaves the system: biomass.